# Cardiolipin Biosynthesis CL(12:0/14:0/18:1(11Z)/18:1(11Z)) (PW006270)

Organism: Saccharomyces cerevisiae S288C
Source: YMDB

## Reactions of these enzymes among the pathway's metabolites
1. PA(12:0/14:0) + Hydrogen Ion + Cytidine triphosphate => Pyrophosphate + CDP-DG(12:0/14:0); enzyme: Phosphatidate cytidylyltransferase (CDS1), Phosphatidate cytidylyltransferase, mitochondrial (TAM41)
2. CDP-DG(12:0/14:0) + Glycerol 3-phosphate => PGP(16:0/16:0) + Hydrogen Ion + Cytidine monophosphate; enzyme: CDP-diacylglycerol--glycerol-3-phosphate 3-phosphatidyltransferase (PGS1)
3. PGP(16:0/16:0) + water => phosphate + PG(16:0/16:0); enzyme: Phosphatidylglycerophosphatase GEP4, mitochondrial (GEP4)
4. PG(16:0/16:0) + CDP-DG(18:1(11Z)/18:1(11Z)) => Cytidine monophosphate + Hydrogen Ion + CL(12:0/14:0/18:1(11Z)/18:1(11Z)); enzyme: Cardiolipin synthase (CRD1)
5. CL(12:0/14:0/18:1(11Z)/18:1(11Z)) => 1-MLCL(0:0/16:0/16:0/16:0); enzyme: Cld1p (N1P9W4)
6. 2-MLCL(16:0/16:0/16:0/0:0) => CL(12:0/14:0/18:1(11Z)/18:1(11Z)); enzyme: Taz1p (N1NWI7)

## Proteins
Probable 1-acyl-sn-glycerol-3-phosphate acyltransferase (SLC1, YDL052C, P33333); Glycerol-3-phosphate O-acyltransferase 1 (GPT1, YBL011W, P32784); Glycerol-3-phosphate O-acyltransferase 2 (GPT2, YKR067W, P36148); Lysophospholipid acyltransferase (ALE1, YOR175C, Q08548); CDP-diacylglycerol--glycerol-3-phosphate 3-phosphatidyltransferase (PGS1, YCL004W, P25578); Phosphatidate cytidylyltransferase (CDS1, YBR029C, P38221); Cardiolipin synthase (CRD1, YDL142C, Q07560); Lipase 5 (TGL5, YOR081C, Q12043); Lipase 4 (TGL4, YKR089C, P36165); Phosphatidylglycerophosphatase GEP4, mitochondrial (GEP4, YHR100C, P38812); Taz1p (N1NWI7); Cld1p (N1P9W4); Mitochondrial distribution and morphology protein 35 (MDM35, YKL053C-A, O60200); Mitochondrial distribution and morphology protein 10 (MDM10, YAL010C, P18409); Maintenance of mitochondrial morphology protein 1 (MMM1, YLL006W, P41800); Mitochondrial distribution and morphology protein 34 (MDM34, YGL219C, P53083); Phosphatidate cytidylyltransferase, mitochondrial (TAM41, YGR046W, P53230); Protein UPS1, mitochondrial (UPS1, YLR193C, Q05776); Lysophosphatidic acid:oleoyl-CoA acyltransferase 1 (LOA1, YPR139C, Q06508); Mitochondrial distribution and morphology protein 12 (MDM12, YOL009C, Q92328)

## Metabolites
Coenzyme A; Glycerol 3-phosphate; Pyrophosphate; LPA(16:0/0:0); Cytidine triphosphate; Palmityl-CoA; Dihydroxyacetone phosphate; Cytidine monophosphate; NADPH; NADP; hexadec-2-enoyl-CoA; palmitoyl-CoA; hydron; water; phosphate; PA(16:0/16:1(9Z)); CL(12:0/14:0/18:1(11Z)/18:1(11Z)); 1-MLCL(0:0/16:0/16:0/16:0); 2-MLCL(16:0/16:0/16:0/0:0); CDP-DG(12:0/14:0); CDP-DG(18:1(11Z)/18:1(11Z)); PA(12:0/14:0); PGP(16:0/16:0); PG(16:0/16:0); Glycerone phosphate